NbombycisCQ1 (maureencarey/paradigm): genome-scale metabolic model of an organism or community that the file does not name
File gf_NbombycisCQ1.xml in the GitHub repository maureencarey/paradigm.

The model has 964 reactions, 972 metabolites and 230 genes. Metabolites by compartment: cytosol 808, extracellular space 155, periplasm 8, extracellular 1.
The model file names no subsystems; reactions are grouped by the subsystem or pathway that their identifiers have in BiGG, VMH, KEGG or MetaCyc, so a group may be only a fragment of its pathway.

Subsystems (reactions, genes):
- Exchange and demand reactions: 157, 0
- Reactions with no subsystem: 142, 28
- Transport: 123, 22
- Glycerolipid metabolism: 64, 5
- Transport, extracellular: 47, 4
- Nucleotide Salvage Pathway: 45, 27
- Glycerophospholipid metabolism: 35, 10
- Cofactor and Prosthetic Group Biosynthesis: 27, 20
- Alternate Carbon Metabolism: 21, 25
- tRNA charging: 19, 29
- Cell Envelope Biosynthesis: 16, 9
- Glycolysis / Gluconeogenesis: 14, 24
- Tyrosine, Tryptophan, and Phenylalanine Metabolism: 14, 1
- Membrane Lipid Metabolism: 12, 2
- Lipids: 12, 3
- Pentose phosphate pathway: 10, 8
- Phospholipid Biosynthesis: 10, 12
- Tryptophan metabolism: 9, 1
- Nucleotide Metabolism: 7, 5
- Transport, Inner Membrane: 7, 1
- Fatty acid activation: 7, 1
- Sterol Metabolism: 7, 2
- Oxidative Phosphorylation: 6, 12
- Cysteine Metabolism: 6, 8
- Methionine Metabolism: 5, 5
- Pyruvate metabolism: 5, 2
- Lipopolysaccharide Biosynthesis / Recycling: 4, 2
- Valine, leucine and isoleucine degradation: 4, 3
- Fatty acid synthesis: 4, 1
- Alanine and Aspartate Metabolism: 4, 1
- Fatty Acid Metabolism: 4, 1
- Valine, leucine, and isoleucine metabolism: 4, 1
- Folate Metabolism: 4, 0
- Glutamate metabolism: 3, 3
- Histidine metabolism: 3, 2
- Methylglyoxal Metabolism: 3, 3
- Purine and Pyrimidine Biosynthesis: 3, 5
- Glutathione metabolism: 3, 2
- Nucleotides: 3, 3
- Fructose and mannose metabolism: 3, 2
- Purine metabolism: 3, 2
- Phosphoglycerolipid metabolism: 3, 0
- Threonine and Lysine Metabolism: 3, 0
- Biomass and maintenance functions: 2, 5
- Aminosugars metabolism: 2, 2
- Arabinose Metabolism: 2, 1
- Sterol Biosynthesis: 2, 3
- ATP-driven transport: 2, 1
- Amino sugar and nucleotide sugar metabolism: 2, 3
- Fatty Acid Degradation: 2, 1
- Glycine and Serine Metabolism: 2, 3
- Pyrimidine metabolism: 2, 2
- Starch and sucrose metabolism: 2, 2
- Arginine and proline metabolism: 2, 3
- Central Metabolism: 2, 1
- Vitamin B6 metabolism: 2, 0
- Sulfur metabolism: 2, 0
- Alternate Carbon: 1, 1
- Teichoic acid biosynthesis: 1, 1
- Raffinose Metabolism: 1, 1
- Gluconeogenesis: 1, 1
- Aromatic Acid Breakdown: 1, 2
- Drug metabolism - other enzymes: 1, 1
- Benzoate degradation: 1, 2
- ROS Detoxification: 1, 3
- Cofactor and Prosthetic Group Metabolism: 1, 5
- Pentose and glucuronate interconversions: 1, 2
- Riboflavin metabolism: 1, 1
- Cholesterol metabolism: 1, 1
- Xylose Metabolism: 1, 1
- ARG transport: 1, 1
- Aromatic Compounds Degradation, B Ketoadipate pathway: 1, 1
- Energy Metabolism: 1, 1
- Carbohydrates and related molecules: 1, 1
- Phosphate and sulfur: 1, 1
- Complex Alcohol Metabolism: 1, 1
- Other Amino Acid Metabolism: 1, 1
- Phospholipid Metabolism: 1, 1
- Sphingolipid metabolism: 1, 2
- Lipid & Cell Wall Metabolism: 1, 1
- Glycine, serine and threonine metabolism: 1, 2
- Phenylalanine metabolism: 1, 2
- Nitrite metabolism: 1, 1
- Anaplerotic Reactions: 1, 1
- Lipid Metabolism: 1, 1
- Translation: 1, 1
- Thiamin Biosynthesis: 1, 1
- Aromatic Compound degradation: 1, 1
- N-Glycan biosynthesis: 1, 1
- Alternate Carbon, Butanediol Metabolism: 1, 3
- Selenoamino acid metabolism: 1, 0
- Pyruvate metabolism;Glyoxylate metabolism: 1, 0
- Redox Metabolism: 1, 0
- Glycolysis/Gluconeogensis/Butanoate metabolism: 1, 0
- Channel-type facilitator: 1, 0
- Amino acids and related molecules: 1, 0
- Intracellular demand: 1, 0
- TCA cycle: 1, 0
- Lysine metabolism: 1, 0
- Pyridoxine Metabolism: 1, 0
- Glucan Metabolism: 1, 0
- Citric Acid Cycle: 1, 0
- Pyruvate Met: 1, 0
- Inorganic Ion Transport and Metabolism: 1, 0
- Butanoate metabolism: 1, 0
- Nitrogen metabolism: 1, 0
- One carbon pool by folate: 1, 0
- Calvin cycle/Pentose phosphate pathway: 1, 0

Biomass reaction generic_biomass: 0.1364 L-Alanine + 0.1349 L-Arginine + 0.6245 L-Asparagine + 0.2994 L-Aspartate + 60.01 ATP + 0.0674 L-Cysteine + 0.1353 L-Glutamine + 0.3505 L-Glutamate + 0.1827 Glycine + 0.1063 L-Histidine + 0.3566 L-Isoleucine + 0.3405 L-Leucine + 0.5124 L-Lysine + 0.1019 L-Methionine + 0.1823 L-Phenylalanine + 0.1085 L-Proline + 0.3055 L-Serine + 0.2045 L-Threonine + 0.02095 L-Tryptophan + 0.1379 L-Tyrosine + 0.203 L-Valine => 59.81 ADP + biomass + 59.81 H+ + 59.806 Phosphate

Biomass reaction protein aggregate reaction for biomass: 0.1364 L-Alanyl-tRNA(Ala) + 0.1349 L-Arginyl-tRNA(Arg) + 0.6245 L-Asparaginyl-tRNA(Asn) + 0.2994 asptrna + 0.0674 L-Cysteinyl-tRNA(Cys) + 0.1 N Formylmethionyl tRNA + 0.1353 L-Glutaminyl-tRNA(Gln) + 0.3505 L-Glutamyl-tRNA(Glu) + 0.1827 Glycyl-tRNA(Gly) + 0.1063 L-Histidyl-tRNA(His) + 0.3566 L-Isoleucyl-tRNA(Ile) + 0.3405 L-Leucyl-tRNA(Leu) + 0.5124 L-Lysine-tRNA (Lys) + 0.1019 L-Methionyl-tRNA (Met) + 0.1823 L-Phenylalanyl-tRNA(Phe) + 0.1085 L-Prolyl-tRNA(Pro) + 0.3055 L-Seryl-tRNA(Ser) + 0.2045 L-Threonyl-tRNA(Thr) + 0.02095 L-Tryptophanyl-tRNA(Trp) + 0.1379 L-Tyrosyl-tRNA(Tyr) + 0.203 L-Valyl-tRNA(Val) => protein